Alcanivorax-pacificus (paromita98/RECONSTRUCTION-OF-GENOME-SCALE-METABOLIC-MODEL): gamma-resorcylate degradation I
Organism: Isoalcanivorax pacificus
3 reactions.

1. 3-oxoadipate:NAD+ oxidoreductase, EC 1.3.1.32
   H+ + NADH + Maleylacetate → NAD + 3-Oxoadipate  (cytosol)
   KEGG R02988; MetaNetX MNXR107871

2. 3-oxoadipate:NADP+ oxidoreductase, EC 1.3.1.32
   H+ + NADPH + Maleylacetate → NADP + 3-Oxoadipate  (cytosol)
   KEGG R02989; MetaNetX MNXR107872

3. maleylacetate reductase, EC 1.3.1.32
   H+ + NADH + 5-Methylmaleylacetate → NAD + 2-Methyl-3-oxoadipate  (cytosol)